One subsystem of v4.1.2 (Halion1/dFBA-Y.lipo), a genome-scale metabolic model of Yarrowia lipolytica: 3 reactions and 3 genes.

- GDP-alpha-D-mannose + N,N'-diacetylchitobiosyldiphosphodolichol → beta-D-mannosyldiacetylchitobiosyldiphosphodolichol + GDP in the cytoplasm. beta-1,4 mannosyltransferase (EC 2.4.1.142), encoded by YALI0E34133g. PMID 6368538. Reaction included due to orthology with S. cerevisiae gene, added by getModelFromHomology
- CTP + dolichol → CDP + dolichyl phosphate + H+ in the cytoplasm. dolichol kinase (EC 2.7.1.108), encoded by YALI0E18942g. Reaction included due to orthology with S. cerevisiae gene, added by getModelFromHomology
- dolichyl phosphate [cytoplasm] + GDP-alpha-D-mannose [cytoplasm] → dolichyl D-mannosyl phosphate [endoplasmic reticulum] + GDP [cytoplasm]. dolichyl-phosphate D-mannosyltransferase (EC 2.4.1.83), encoded by YALI0D06281g. Reaction included due to orthology with S. cerevisiae gene

Subsystem: N-Glycan biosynthesis